E. coli pyk5h (JBEI/jqmm): Methionine Metabolism
Organism: Escherichia coli str. K-12 substr. MG1655
9 reactions and 9 genes.

1. AHC
   S Adenosyl L homocysteine + H2O <=> Adenosine + L Homocysteine  (cytosol)

2. Methionine synthase (METS), EC 2.1.1.13
   5 Methyltetrahydrofolate + L Homocysteine => L Methionine + 5 6 7 8 Tetrahydrofolate  (cytosol)
   Genes: metH [b4019] or metE [b3829]

3. Methionine adenosyltransferase (METAT), EC 2.5.1.6
   ATP + H2O + L Methionine => S Adenosyl L methionine + Phosphate + Diphosphate  (cytosol)
   Genes: metK [b2942]

4. S-adenosylhomocysteine nucleosidase (AHCYSNS), EC 3.2.2.9
   S Adenosyl L homocysteine + H2O => Adenine + S Ribosyl L homocysteine  (cytosol)
   Genes: mtn [b0159]

5. S-ribosylhomocysteine cleavage enzyme (RHCCE), EC 4.4.1.21
   S Ribosyl L homocysteine => 4 5 dihydroxy 2 3 pentanedione + L Homocysteine  (cytosol)
   Genes: luxS [b2687]

6. 4,5-dihydroxy-2,3-pentanedione cyclization (spontaneous) (DHPTDCs)
   4 5 dihydroxy 2 3 pentanedione => H2O + 4 hydroxy 5 methyl 3 2H furanone  (cytosol)

7. Homoserine O-succinyltransferase (HSST), EC 2.3.1.46
   L Homoserine + Succinyl CoA => CoA + O Succinyl L homoserine  (cytosol)
   Genes: metA [b4013]

8. O-succinylhomoserine lyase (L-cysteine) (SHSL1), EC 2.5.1.48
   L Cysteine + O Succinyl L homoserine => L Cystathionine + H + Succinate  (cytosol)
   Genes: metB [b3939]

9. Cystathionine b-lyase (CYSTL), EC 4.4.1.8
   L Cystathionine + H2O => L Homocysteine + Ammonium + Pyruvate  (cytosol)
   Genes: metC [b3008] or malY [b1622]